Valine, leucine, and isoleucine metabolism in an organism or community that the file does not name
Subsystem of curated_model_2017_09_20_15:41:54 (gulermalaria/iPfal17_curation), a genome-scale metabolic model of an organism or community that the file does not name. It holds 3 reactions.
The model file names no subsystems; reactions are grouped by the subsystem or pathway that their identifiers have in BiGG, VMH, KEGG or MetaCyc, so a group may be only a fragment of its pathway.

1. Isoleucine transaminase (ILETA), EC 2.6.1.42
   2_Oxoglutarate + L_Isoleucine -> S 3 Methyl 2 oxopentanoate + L_Glutamate  (cytoplasm)

2. Leucine transaminase (LEUTA), EC 2.6.1.42, 2.6.1.6, 2.6.1.67
   2_Oxoglutarate + L_Leucine <-> 4 Methyl 2 oxopentanoate + L_Glutamate  (cytoplasm)

3. Valine transaminase (VALTA), EC 2.6.1.42, 2.6.1.6
   2_Oxoglutarate + L_Valine <-> 3 Methyl 2 oxobutanoate + L_Glutamate  (cytoplasm)